model_1 (rafaefarrukh/BSc_Thesis): Citric Acid Cycle
Organism: an organism or community that the file does not name
13 reactions and 18 genes.
The model file names no subsystems; reactions are grouped by the subsystem or pathway that their identifiers have in BiGG, VMH, KEGG or MetaCyc, so a group may be only a fragment of its pathway.

- Fumarate + Menaquinol 8 => Menaquinone 8 + Succinate in the cytosol. Fumarate reductase, encoded by BHNFPM_03304.
- ATP + CoA + Succinate <=> ADP + Phosphate + Succinyl-CoA in the cytosol. Succinyl-CoA synthetase (ADP-forming) (EC 6.2.1.5), encoded by BHNFPM_02017 and BHNFPM_02018.
- 2-Demethylmenaquinol 8 + Fumarate => 2-Demethylmenaquinone 8 + Succinate in the cytosol. Fumarate reductase (EC 1.3.99.1), encoded by BHNFPM_03304.
- Fumarate + H2O <=> L-Malate in the cytosol. Fumarase (EC 4.2.1.2), encoded by BHNFPM_00706 or BHNFPM_01605.
- L-Malate + NAD+ <=> H+ + NADH + Oxaloacetate in the cytosol. Malate dehydrogenase (EC 1.1.1.299, 1.1.1.37), encoded by BHNFPM_03208.
- Acetyl-CoA + H2O + Oxaloacetate => Citrate + CoA + H+ in the cytosol. Citrate synthase (EC 2.3.3.1, 2.3.3.16, 2.3.3.3), encoded by BHNFPM_02275 or BHNFPM_03210.
- Citrate <=> Isocitrate in the cytosol. Aconitate hydratase (EC 4.2.1.3), encoded by BHNFPM_02343.
- Cis-Aconitate + H2O <=> Isocitrate in the cytosol. Aconitase (half-reaction B, Isocitrate hydro-lyase) (EC 4.2.1.3), encoded by BHNFPM_02343.
- Isocitrate + NADP+ <=> 2-Oxoglutarate + CO2 + NADPH in the cytosol. Isocitrate dehydrogenase (NADP) (EC 1.1.1.42), encoded by BHNFPM_03209.
- 2-Oxoglutarate + CoA + NAD+ => CO2 + NADH + Succinyl-CoA in the cytosol. 2-Oxogluterate dehydrogenase (EC 1.2.1.52, 1.2.4.2, 1.8.1.4, 2.3.1.61), encoded by BHNFPM_00322 or BHNFPM_01871 or (BHNFPM_02509 and BHNFPM_02510 and BHNFPM_03304).
- 2-Oxoglutarate + H+ => CO2 + Succinic semialdehyde in the cytosol. 2 oxoglutarate decarboxylase (EC 4.1.1.71), encoded by BHNFPM_03358.
- Citrate <=> Cis-Aconitate + H2O in the cytosol. Aconitase (half-reaction A, Citrate hydro-lyase) (EC 4.2.1.3), encoded by BHNFPM_02343.
- FADH2 + Fumarate => FAD + Succinate in the cytosol. Succinate dehydrogenase (EC 1.3.5.1), encoded by BHNFPM_03157 or (BHNFPM_03158 and BHNFPM_03159 and BHNFPM_03304).

Genes: BHNFPM_02343, BHNFPM_00322, BHNFPM_01871, BHNFPM_02509, BHNFPM_02510, BHNFPM_03304, BHNFPM_02275, BHNFPM_03210, BHNFPM_00706, BHNFPM_01605, BHNFPM_03209, BHNFPM_03208, BHNFPM_03358, BHNFPM_03157, BHNFPM_03158, BHNFPM_03159, BHNFPM_02017, BHNFPM_02018